# Nitrogen cycle - Phaseolus vulgaris (common bean)
KEGG pathway pvu01310
Organism: Phaseolus vulgaris (common bean) (Eukaryotes > Plants > Eudicots > Pea family)
Projected from a reference pathway through KEGG orthologs, so not all of it need apply to this organism.
Class: Pathway map

## Assimilatory nitrate reduction, nitrate => ammonia (module M00531, complete in this genome)
1) Nitrate => Nitrite. Nitrite + NAD+ + H2O <=> Nitrate + NADH + H+ (R00794, EC 1.7.1.1, 1.7.1.2). Catalysed by nitrate reductase (NAD(P)H): 137821907, 137826385. Alternatively: Nitrite + NADP+ + H2O <=> Nitrate + NADPH + H+ (R00796, EC 1.7.1.2, 1.7.1.3). Catalysed by nitrate reductase (NAD(P)H): 137821907, 137826385.
2) Nitrite => Ammonia. Ammonia + 2 H2O + 6 Oxidized ferredoxin <=> Nitrite + 6 Reduced ferredoxin + 6 H+ (R00790, EC 1.7.7.1). Catalysed by ferredoxin-nitrite reductase: NIR1 (137808745).

## Modules complete in this genome
Assimilatory nitrate reduction, nitrate => ammonia (M00531)
